Histidine metabolism in Ruminococcus obeum A2-162
Subsystem of AGORA 1.03 Ruminococcus obeum A2-162, a genome-scale metabolic model of Ruminococcus obeum A2-162. It holds 12 reactions and 10 genes.

1. ATP phosphoribosyltransferase (ATPPRT), EC 2.4.2.17
   ATP + 5-Phospho-alpha-D-ribose 1-diphosphate -> Diphosphate + 1-(5-Phosphoribosyl)-ATP  (cytosol)
   Genes: 657314.3.peg.2472 and 657314.3.peg.2473

2. phosphoribosyl-ATP pyrophosphatase (PRATPP), EC 3.6.1.31
   H2O + 1-(5-Phosphoribosyl)-ATP -> H+ + Diphosphate + 1-(5-Phosphoribosyl)-AMP  (cytosol)
   Genes: 657314.3.peg.2476

3. phosphoribosyl-AMP cyclohydrolase (PRAMPC), EC 3.5.4.19
   H2O + 1-(5-Phosphoribosyl)-AMP -> 1-(5-Phosphoribosyl)-5-[(5-phosphoribosylamino)methylideneamino]imidazole-4-carboxamide  (cytosol)
   Genes: 657314.3.peg.2476

4. 1-(5-phosphoribosyl)-5-[(5-phosphoribosylamino)methylideneamino)imidazole-4-carboxamide isomerase (PRMICI), EC 5.3.1.16
   1-(5-Phosphoribosyl)-5-[(5-phosphoribosylamino)methylideneamino]imidazole-4-carboxamide <-> 5-[(5-phospho-1-deoxyribulos-1-ylamino)methylideneamino]-1-(5-phosphoribosyl)imidazole-4-carboxamide  (cytosol)
   Genes: 657314.3.peg.1346

5. Imidazole-glycerol-3-phosphate synthase (IG3PS), EC 2.4.2.-, 4.1.3.-, 4.3.2.
   L-glutamine + 5-[(5-phospho-1-deoxyribulos-1-ylamino)methylideneamino]-1-(5-phosphoribosyl)imidazole-4-carboxamide -> 5-Amino-1-(5-Phospho-D-ribosyl)imidazole-4-carboxamide + D-erythro-1-(Imidazol-4-yl)glycerol 3-phosphate + L-glutamate(1-) + H+  (cytosol)
   Genes: 657314.3.peg.2201

6. imidazoleglycerol-phosphate dehydratase (IGPDH), EC 4.2.1.19
   D-erythro-1-(Imidazol-4-yl)glycerol 3-phosphate -> H2O + 3-(Imidazol-4-yl)-2-oxopropyl phosphate  (cytosol)
   Genes: 657314.3.peg.2475

7. Histidinol-phosphate aminotransferase (EC 2.6.1.9) (HSTPTr)
   2-Oxoglutarate + L-Histidinol phosphate <-> L-glutamate(1-) + 3-(Imidazol-4-yl)-2-oxopropyl phosphate  (cytosol)
   Genes: 657314.3.peg.1531

8. histidinol-phosphatase (HISTP), EC 3.1.3.15
   H2O + L-Histidinol phosphate -> L-Histidinol + phosphate  (cytosol)
   Genes: 657314.3.peg.474

9. histidinol dehydrogenase (HISTD), EC 1.1.1.23
   H2O + L-Histidinol + 2 NAD+ -> 3 H+ + L-histidine + 2 NADH  (cytosol)
   Genes: 657314.3.peg.2474

10. L-histidinol:NAD+ oxidoreductase (HISTDOX)
   L-Histidinol + NAD+ <-> H+ + L-Histidinal + NADH  (cytosol)
   Genes: 657314.3.peg.2474

11. L-histidinal:NAD+ oxidoreductase (HISTLOX)
   H2O + L-Histidinal + NAD+ -> 2 H+ + L-histidine + NADH  (cytosol)
   Genes: 657314.3.peg.2474

12. Imidazole Acetaldeyde Dehydrogenase (IMACTD), EC 1.2.1.3
   H2O + imidazole-4-acetaldehyde + NAD+ -> 2 H+ + imidazol-4-ylacetate + NADH  (cytosol)
   Genes: 657314.3.peg.2367